AGORA 1.03 Neisseria cinerea ATCC 14685: Galactose metabolism
Organism: Neisseria cinerea ATCC 14685
3 reactions and 3 genes.

- 2-Dehydro-3-deoxy-D-galactonate 6-phosphate <=> Glyceraldehyde 3-phosphate + pyruvate in the cytosol. 2-dehydro-3-deoxy-6-phosphogalactonate aldolase (EC 4.1.2.21, 4.1.2.55), encoded by g.2181.peg.1308.
- D-Glucose 1-phosphate + proton + UTP <=> Diphosphate + UDPglucose in the cytosol. UTP-Glucose-1-Phosphate Uridylyltransferase, encoded by g.2181.peg.1746.
- UDPglucose <=> UDP-D-galactose(2-) in the cytosol. UDPglucose 4-Epimerase (EC 5.1.3.2), encoded by g.2181.peg.247.

Genes: g.2181.peg.1308, g.2181.peg.1746, g.2181.peg.247